A KEGG organism pathway
Organism: Triticum dicoccoides (wild emmer wheat) (Eukaryotes > Plants > Monocots > Grass family) (part 3 of 7)
Genes are placed on KEGG's reference pathway by orthology. The organism may not use every step.

[Reaction sequence 31]
(3) 1-Aminocyclopropane-1-carboxylate <=> Ethylene. 1-Aminocyclopropane-1-carboxylate + Ascorbate + Oxygen <=> Ethylene + Cyanide ion + Dehydroascorbate + CO2 + 2 H2O (R07214, EC 1.14.17.4). Catalysed by aminocyclopropanecarboxylate oxidase: 119286479, 119295291, 119301783, 119301784, 119309902, 119309907, 119318031, 119318032, 119318033, 119318035, 119320090, 119320303, 119323684, 119325003, 119325893, 119325903, 119326530, 119334362, 119335741, 119340494, 119364849, 119364859.

[Reaction sequence 32]
(1) Dimethylallyl diphosphate + Isopentenyl diphosphate <=> Geranyl diphosphate. Dimethylallyl diphosphate + Isopentenyl diphosphate <=> Diphosphate + Geranyl diphosphate (R01658, EC 2.5.1.1). Catalysed by farnesyl diphosphate synthase: 119268701, 119268737, 119276623, 119289356, 119349281, 119356761, 119365989; geranylgeranyl diphosphate synthase, type II: 119315081, 119315662, 119317388, 119323845, 119325045, 119326006, 119349962, 119350795, 119353977, 119363209; geranyl diphosphate synthase: 119329994, 119337522.
(2) Geranyl diphosphate + Isopentenyl diphosphate <=> trans,trans-Farnesyl diphosphate. Geranyl diphosphate + Isopentenyl diphosphate <=> Diphosphate + trans,trans-Farnesyl diphosphate (R02003, EC 2.5.1.10). Catalysed by farnesyl diphosphate synthase: 119268701, 119268737, 119276623, 119289356, 119349281, 119356761, 119365989; geranylgeranyl diphosphate synthase, type II: 119315081, 119315662, 119317388, 119323845, 119325045, 119326006, 119349962, 119350795, 119353977, 119363209.
(3) trans,trans-Farnesyl diphosphate + Isopentenyl diphosphate <=> Geranylgeranyl diphosphate. trans,trans-Farnesyl diphosphate + Isopentenyl diphosphate <=> Diphosphate + Geranylgeranyl diphosphate (R02061, EC 2.5.1.29). Catalysed by geranylgeranyl diphosphate synthase, type II: 119315081, 119315662, 119317388, 119323845, 119325045, 119326006, 119349962, 119350795, 119353977, 119363209.

[Reaction sequence 33]
(1) Chorismate <=> Prephenate (R01715, EC 5.4.99.5). Catalysed by chorismate mutase: 119269099, 119277089, 119316260, 119325877, 119331802, 119335472.
(2) Prephenate <=> L-Arogenate. Oxaloacetate + L-Arogenate <=> L-Aspartate + Prephenate (R01731, EC 2.6.1.78). Catalysed by bifunctional aspartate aminotransferase and glutamate/aspartate-prephenate aminotransferase: 119280710, 119345275.
(3) L-Arogenate <=> L-Tyrosine. L-Arogenate + NADP+ <=> L-Tyrosine + CO2 + NADPH + H+ (R00733, EC 1.3.1.78). Catalysed by arogenate dehydrogenase (NADP+), plant: 119329742, 119332287, 119333642, 119338030, 119341594, 119341880.

[Reaction sequence 34]
(1) Naringenin <=> Dihydrokaempferol. Naringenin + 2-Oxoglutarate + Oxygen <=> Dihydrokaempferol + Succinate + CO2 (R02444, EC 1.14.11.9). Catalysed by naringenin 3-dioxygenase: 119356708, 119365932, 119366543.
(2) Dihydrokaempferol <=> cis-3,4-Leucopelargonidin. cis-3,4-Leucopelargonidin + NADP+ <=> Dihydrokaempferol + NADPH + H+ (R03123, EC 1.1.1.219). Catalysed by bifunctional dihydroflavonol 4-reductase/flavanone 4-reductase: 119268458, 119276348.
(3) cis-3,4-Leucopelargonidin <=> Pelargonidin. cis-3,4-Leucopelargonidin + 2-Oxoglutarate + Oxygen <=> Pelargonidin + Succinate + CO2 + 2 H2O (R04276, EC 1.14.20.4). Catalysed by anthocyanidin synthase: 119314263, 119324987, 119368967.

[Reaction sequence 35]
(1) L-Serine <=> O-Acetyl-L-serine. L-Serine + Acetyl-CoA <=> O-Acetyl-L-serine + CoA (R00586, EC 2.3.1.30). Catalysed by serine O-acetyltransferase: 119268982, 119276969, 119284794, 119288263, 119291369, 119291907, 119304015, 119349166.
(2) O-Acetyl-L-serine + Hydrogen sulfide <=> L-Cysteine. O-Acetyl-L-serine + Hydrogen sulfide <=> L-Cysteine + Acetate (R00897, EC 2.5.1.47). Catalysed by cysteine synthase: 119267063, 119274878, 119284938, 119287716, 119287717, 119298844, 119307110, 119316687, 119325973, 119329954, 119329955, 119330164, 119359520, 119367846; L-3-cyanoalanine synthase/ cysteine synthase: 119302459, 119311137.

[Reaction sequence 36]
(1) Homogentisate + all-trans-Nonaprenyl diphosphate <=> 2-Methyl-6-solanyl-1,4-benzoquinol. Homogentisate + all-trans-Nonaprenyl diphosphate <=> 2-Methyl-6-solanyl-1,4-benzoquinol + Diphosphate + CO2 (R08782, EC 2.5.1.117). Catalysed by homogentisate solanesyltransferase: 119289099, 119349253.
(2) 2-Methyl-6-solanyl-1,4-benzoquinol <=> Plastoquinol-9. S-Adenosyl-L-methionine + 2-Methyl-6-solanyl-1,4-benzoquinol <=> S-Adenosyl-L-homocysteine + Plastoquinol-9 (R10709, EC 2.1.1.295). Catalysed by MPBQ/MSBQ methyltransferase: 119287160, 119294532, 119298951, 119307247, 119321410.

[Reaction sequence 37 (genes listed for only part of it)]
(1) L-Glutamyl-tRNA(Glu) <=> (S)-4-Amino-5-oxopentanoate. Reaction R04109 (119270861, 119320072, 119329973, 119335557, 119337710, 119362258), as in step 2 of reaction sequence 9.
(2) (S)-4-Amino-5-oxopentanoate <=> 5-Aminolevulinate. Reaction R02272 (119330395, 119337952), as in step 3 of reaction sequence 9.
(3) 5-Aminolevulinate <=> Porphobilinogen. Reaction R00036 (119315135, 119324790, 119328648, 119337109), as in step 4 of reaction sequence 9.
(4) Porphobilinogen <=> Hydroxymethylbilane. Reaction R00084 (119316072, 119322531), as in step 5 of reaction sequence 9.
(5) Hydroxymethylbilane <=> Uroporphyrinogen III. Reaction R03165 (119284497, 119291694), as in step 6 of reaction sequence 9.
(6) Uroporphyrinogen III <=> Precorrin 2. 2 S-Adenosyl-L-methionine + Uroporphyrinogen III <=> 2 S-Adenosyl-L-homocysteine + Precorrin 2 (R03194, EC 2.1.1.107). Catalysed by uroporphyrin-III C-methyltransferase: 119268448, 119276339.
(7) Precorrin 2 <=> Sirohydrochlorin. Reaction R03947. No gene is listed for this step.
(8) Sirohydrochlorin <=> Siroheme. Siroheme + 2 H+ <=> Fe2+ + Sirohydrochlorin (R02864, EC 4.99.1.4). Catalysed by sirohydrochlorin ferrochelatase: 119299390, 119307559, 119316492, 119323554.

[Reaction sequence 38 (genes listed for only part of it)]
(1) Campesterol <=> 22alpha-Hydroxy-campesterol. Campesterol + Oxygen + [Reduced NADPH---hemoprotein reductase] <=> 22alpha-Hydroxy-campesterol + [Oxidized NADPH---hemoprotein reductase] + H2O (R07445, EC 1.14.14.178). Catalysed by steroid 22S-hydroxylase: 119273638, 119285031, 119291093; steroid 22S-hydroxylase: 119355441, 119364561.
(2) 22alpha-Hydroxy-campesterol <=> (22S)-22-Hydroxycampest-4-en-3-one. 22alpha-Hydroxy-campesterol + [Reduced NADPH---hemoprotein reductase] + Oxygen <=> (22S)-22-Hydroxycampest-4-en-3-one + [Oxidized NADPH---hemoprotein reductase] + 2 H2O (R07446, EC 1.14.19.79). Catalysed by 3beta,22alpha-dihydroxysteroid 3-dehydrogenase: 119302433, 119308324.
(3) (22S)-22-Hydroxycampest-4-en-3-one <=> 22alpha-Hydroxy-5alpha-campestan-3-one. (22S)-22-Hydroxycampest-4-en-3-one + NADPH + H+ <=> 22alpha-Hydroxy-5alpha-campestan-3-one + NADP+ (R07447, EC 1.3.1.22). Catalysed by steroid 5-alpha-reductase: 119269604, 119277619.
(4) 22alpha-Hydroxy-5alpha-campestan-3-one <=> 3-Dehydro-6-deoxoteasterone. Reaction R07791. No gene is listed for this step.
(5) 3-Dehydro-6-deoxoteasterone => 6-Deoxotyphasterol. Reaction R07473. No gene is listed for this step.
(6) 6-Deoxotyphasterol <=> 6-Deoxocastasterone. 6-Deoxotyphasterol + NADPH + H+ + Oxygen <=> 6-Deoxocastasterone + NADP+ + H2O (R07474, EC 1.14.-.-). Catalysed by typhasterol/6-deoxotyphasterol 2alpha-hydroxylase: 119301573, 119309386, 119309437, 119309438, 119350147, 119356251, 119368219.
(7) 6-Deoxocastasterone <=> 6alpha-Hydroxycastasterone. 6-Deoxocastasterone + Oxygen + [Reduced NADPH---hemoprotein reductase] <=> 6alpha-Hydroxycastasterone + H2O + [Oxidized NADPH---hemoprotein reductase] (R07450, EC 1.14.14.179). Catalysed by brassinosteroid 6-oxygenase: 119352698, 119352699, 119358574, 119358575, 119360155, 119361707, 119361709, 119366782, 119366783.
(8) 6alpha-Hydroxycastasterone <=> Castasterone. 6alpha-Hydroxycastasterone + Oxygen + [Reduced NADPH---hemoprotein reductase] <=> Castasterone + 2 H2O + [Oxidized NADPH---hemoprotein reductase] (R07451, EC 1.14.14.179). Catalysed by brassinosteroid 6-oxygenase: 119352698, 119352699, 119358574, 119358575, 119360155, 119361707, 119361709, 119366782, 119366783.

[Reaction sequence 39 (genes listed for only part of it)]
(1) Ammonia <=> L-Glutamine. ATP + L-Glutamate + Ammonia <=> ADP + Orthophosphate + L-Glutamine (R00253, EC 6.3.1.2). Catalysed by glutamine synthetase: 119284976, 119286889, 119291157, 119294823, 119317792, 119326067, 119356747, 119365980.
(2) L-Glutamine <=> Carbamoyl phosphate. 2 ATP + L-Glutamine + HCO3- + H2O <=> 2 ADP + Orthophosphate + L-Glutamate + Carbamoyl phosphate (R00575, EC 6.3.5.5). Catalysed by carbamoyl-phosphate synthase large subunit: 119268225, 119276119; carbamoyl-phosphate synthase small subunit: 119301035, 119308552.
(3) Carbamoyl phosphate <=> L-Citrulline. Carbamoyl phosphate + L-Ornithine <=> Orthophosphate + L-Citrulline (R01398, EC 2.1.3.3). Catalysed by ornithine carbamoyltransferase: 119317574, 119322348.
(4) L-Citrulline <=> N-(L-Arginino)succinate. ATP + L-Citrulline + L-Aspartate <=> AMP + Diphosphate + N-(L-Arginino)succinate (R01954, EC 6.3.4.5). Catalysed by argininosuccinate synthase: 119278151, 119341983.
(5) N-(L-Arginino)succinate <=> L-Arginine. N-(L-Arginino)succinate <=> Fumarate + L-Arginine (R01086, EC 4.3.2.1). Catalysed by argininosuccinate lyase: 119285525, 119296340, 119299828, 119305882, 119311128.
(6) L-Arginine <=> CO2 + Ammonia. Reaction R13308. No gene is listed for this step.

[Reaction sequence 40 (genes listed for only part of it)]
(1) L-Valine <=> 3-Methyl-2-oxobutanoic acid. Reaction R01214 (119274910, 119285012, 119291115, 119292152, 119304243, 119338670, 119356096, 119365238), as in step 5 of reaction sequence 7.
(2) 3-Methyl-2-oxobutanoic acid <=> 2-Dehydropantoate. 5,10-Methylenetetrahydrofolate + 3-Methyl-2-oxobutanoic acid + H2O <=> Tetrahydrofolate + 2-Dehydropantoate (R01226, EC 2.1.2.11). Catalysed by 3-methyl-2-oxobutanoate hydroxymethyltransferase: 119272088, 119275512.
(3) 2-Dehydropantoate <=> (R)-Pantoate. Reaction R02472. No gene is listed for this step.
(4) New starting compound: L-Aspartate <=> beta-Alanine. L-Aspartate <=> beta-Alanine + CO2 (R00489, EC 4.1.1.15). Catalysed by glutamate decarboxylase: 119266676, 119274401, 119278870, 119283946, 119285051, 119286857, 119291078, 119294861, 119355280, 119355282, 119364414, 119364416.
(5) (R)-Pantoate + beta-Alanine <=> Pantothenate. ATP + (R)-Pantoate + beta-Alanine <=> AMP + Diphosphate + Pantothenate (R02473, EC 6.3.2.1). Catalysed by pantoate--beta-alanine ligase: 119287345, 119312902.

[Reaction sequence 41 (genes listed for only part of it)]
(1) D-Glucose 1-phosphate <=> ADP-glucose. ATP + D-Glucose 1-phosphate <=> Diphosphate + ADP-glucose (R00948, EC 2.7.7.27). Catalysed by glucose-1-phosphate adenylyltransferase: 119293643, 119301244, 119303774, 119308779, 119312473, 119327341, 119341517, 119349702.
(2) ADP-glucose <=> Amylose. ADP-glucose + Amylose <=> ADP + Amylose (R02421, EC 2.4.1.21, 2.4.1.242). Catalysed by starch synthase: 119267246, 119288218, 119317866, 119323186, 119326125, 119329551, 119331759, 119332719, 119337381, 119340200, 119349168, 119356535, 119365076, 119365727; granule-bound starch synthase: 119287940, 119331011, 119364924.
(3) Amylose <=> Starch (R02110, EC 2.4.1.18). Catalysed by 1,4-alpha-glucan branching enzyme: 119331753, 119331754, 119333566, 119337424, 119339660, 119340538, 119355065, 119355239, 119364194, 119364369.
(4) Starch <=> Maltodextrin. Starch + n H2O <=> (n+1) Maltodextrin (R11261, EC 3.2.1.68). Catalysed by isoamylase: 119278197, 119301899, 119310305, 119328868, 119336551, 119342026.
(5) Maltodextrin <=> 1-alpha-D-[(1->4)-alpha-D-Glucosyl](n-1)-alpha-D-glucopyranoside. Reaction R01824. No gene is listed for this step.
(6) 1-alpha-D-[(1->4)-alpha-D-Glucosyl](n-1)-alpha-D-glucopyranoside <=> alpha,alpha-Trehalose. Reaction R11256. No gene is listed for this step.

[Reaction sequence 42]
(1) Chorismate <=> Prephenate. Reaction R01715 (119269099, 119277089, 119316260, 119325877, 119331802, 119335472), as in step 1 of reaction sequence 33.
(2) Prephenate <=> Phenylpyruvate. Prephenate <=> Phenylpyruvate + H2O + CO2 (R01373, EC 4.2.1.51, 4.2.1.91). Catalysed by arogenate/prephenate dehydratase: 119272516, 119285360, 119285361, 119290728, 119290731, 119302980, 119311655, 119335991, 119353104, 119355055, 119355057, 119362186, 119364184, 119364185.
(3) Phenylpyruvate <=> L-Phenylalanine. L-Phenylalanine + 2-Oxoglutarate <=> Phenylpyruvate + L-Glutamate (R00694, EC 2.6.1.1, 2.6.1.5, 2.6.1.9). Catalysed by aspartate aminotransferase, chloroplastic: 119318325, 119323469; tyrosine aminotransferase: 119285752, 119295535, 119316485, 119318133, 119322784, 119323644, 119331696, 119335162, 119363173; histidinol-phosphate aminotransferase: 119317607, 119322131; aspartate aminotransferase, cytoplasmic: 119269062, 119277054; aspartate aminotransferase, mitochondrial: 119319280, 119322700, 119330792, 119338875; bifunctional aspartate aminotransferase and glutamate/aspartate-prephenate aminotransferase: 119280710, 119345275.

[Reaction sequence 43]
(1) p-Coumaroyl-CoA <=> Isoliquiritigenin. p-Coumaroyl-CoA + 3 Malonyl-CoA + NADPH + H+ <=> Isoliquiritigenin + 4 CoA + 3 CO2 + NADP+ + H2O (R06568, EC 2.3.1.170). Catalysed by chalcone synthase: 119300036, 119300456, 119316879, 119316888, 119316897, 119316912, 119316920, 119316929, 119341264, 119349646, 119349729, 119352754, 119352759, 119352829, 119356930, 119357412, 119361794, 119361861, 119366176, 119366541.
(2) Isoliquiritigenin <=> Liquiritigenin (R06556, EC 5.5.1.6). Catalysed by chalcone isomerase: 119300945, 119303798, 119308464, 119312504, 119340807.

[Further reactions]
* trans,trans-Farnesyl diphosphate <=> Presqualene diphosphate. 2 trans,trans-Farnesyl diphosphate <=> Diphosphate + Presqualene diphosphate (R00702, EC 2.5.1.21). Catalysed by farnesyl-diphosphate farnesyltransferase: 119303656, 119312351.
* Presqualene diphosphate <=> Squalene. Presqualene diphosphate + NADPH + H+ <=> Diphosphate + Squalene + NADP+ (R02872, EC 2.5.1.21). Catalysed by farnesyl-diphosphate farnesyltransferase: 119303656, 119312351.
* Squalene <=> (S)-2,3-Epoxysqualene. Squalene + Oxygen + [Reduced NADPH---hemoprotein reductase] <=> (S)-2,3-Epoxysqualene + [Oxidized NADPH---hemoprotein reductase] + H2O (R02874, EC 1.14.14.17). Catalysed by squalene monooxygenase: 119285011, 119291116.
* Lanosterol <=> 4,4-Dimethyl-5alpha-cholesta-8,14,24-trien-3beta-ol. Lanosterol + 3 [Reduced NADPH---hemoprotein reductase] + 3 Oxygen <=> 4,4-Dimethyl-5alpha-cholesta-8,14,24-trien-3beta-ol + Formate + 3 [Oxidized NADPH---hemoprotein reductase] + 4 H2O (R05640, EC 1.14.14.154). Catalysed by sterol 14alpha-demethylase: 119266702, 119274369, 119286258, 119288375, 119294231, 119294333, 119295519, 119296732, 119296769, 119297269, 119298738, 119298739, 119300208, 119300586, 119306979, 119306981, 119306983, 119307202, 119333619, 119341833, 119352065, 119354101, 119357397, 119358548, 119360211, 119361868, 119366884.
* 4,4-Dimethyl-5alpha-cholesta-8,14,24-trien-3beta-ol <=> 14-Demethyllanosterol. 14-Demethyllanosterol + NADP+ <=> 4,4-Dimethyl-5alpha-cholesta-8,14,24-trien-3beta-ol + NADPH + H+ (R05639, EC 1.3.1.70). Catalysed by Delta14-sterol reductase: 119293312, 119349675.
* Zymosterol <=> Fecosterol. S-Adenosyl-L-methionine + Zymosterol <=> S-Adenosyl-L-homocysteine + Fecosterol (R04427, EC 2.1.1.41). Catalysed by sterol 24-C-methyltransferase: 119291992, 119304087.
* Isopentenyl phosphate <=> Isopentenyl diphosphate. ATP + Isopentenyl phosphate <=> ADP + Isopentenyl diphosphate (R10093, EC 2.7.4.26). Catalysed by isopentenyl phosphate kinase: 119269101, 119277091.
* (+)-Pinoresinol <=> Lariciresinol. Lariciresinol + NADP+ <=> (+)-Pinoresinol + NADPH + H+ (R10225, EC 1.23.1.1). Catalysed by pinoresinol/lariciresinol reductase: 119332686, 119337515, 119353140, 119353141, 119353142, 119360533, 119362236, 119362237, 119362238, 119362239, 119362241.
* Lariciresinol <=> Secoisolariciresinol. Secoisolariciresinol + NADP+ <=> Lariciresinol + NADPH + H+ (R10226, EC 1.23.1.2). Catalysed by pinoresinol/lariciresinol reductase: 119332686, 119337515, 119353140, 119353141, 119353142, 119360533, 119362236, 119362237, 119362238, 119362239, 119362241.
* 4-Hydroxybenzoate + all-trans-Polyprenyl diphosphate <=> 4-Hydroxy-3-polyprenylbenzoate. all-trans-Polyprenyl diphosphate + 4-Hydroxybenzoate <=> 4-Hydroxy-3-polyprenylbenzoate + Diphosphate (R05000, EC 2.5.1.39). Catalysed by 4-hydroxybenzoate polyprenyltransferase: 119310554, PPT1 (119318684), 119323682.
* 2-Methoxy-6-all-trans-polyprenyl-1,4-benzoquinol <=> 5-Methoxy-2-methyl-3-(all-trans-polyprenyl)benzene-1,4-diol. S-Adenosyl-L-methionine + 2-Methoxy-6-all-trans-polyprenyl-1,4-benzoquinol <=> S-Adenosyl-L-homocysteine + 5-Methoxy-2-methyl-3-(all-trans-polyprenyl)benzene-1,4-diol (R09737, EC 2.1.1.201). Catalysed by 2-methoxy-6-polyprenyl-1,4-benzoquinol methylase: 119356743, 119365973.
* Indoleglycerol phosphate <=> Indole. Indoleglycerol phosphate <=> Indole + D-Glyceraldehyde 3-phosphate (R02340, EC 4.1.2.8, 4.2.1.20). Catalysed by tryptophan synthase alpha chain: 119294502, 119303554, 119312213, 119349782; tryptophan synthase beta chain: 119328237, 119336313; tryptophan synthase beta chain: 119328799, 119337308; indole-3-glycerol-phosphate lyase: 119266786, 119274497, 119288742, 119293741, 119300212, 119300215, 119300216, 119300220, 119303553, 119306451, 119310336, 119312209.
* DIBOA <=> DIBOA-glucoside. UDP-glucose + DIBOA <=> UDP + DIBOA-glucoside (R07426, EC 2.4.1.202). Catalysed by UDP-glucosyltransferase BX8/BX9: 119282607, 119303885, 119312581, 119314690, 119315414, 119328279, 119330805, 119334371, 119336035, 119336866, 119340106, 119341052, 119349903, 119349904.
* DIBOA-glucoside <=> TRIBOA-glucoside. DIBOA-glucoside + 2-Oxoglutarate + Oxygen <=> TRIBOA-glucoside + Succinate + CO2 (R08972, EC 1.14.11.59). Catalysed by 2,4-dihydroxy-1,4-benzoxazin-3-one-glucoside dioxygenase: 119345335, 119361973.
* Canthaxanthin <=> Phoenicoxanthin. Canthaxanthin + 2 Reduced ferredoxin + H+ + Oxygen <=> Phoenicoxanthin + 2 Oxidized ferredoxin + H2O (R07568, EC 1.14.15.24). Catalysed by beta-carotene 3-hydroxylase: 119291805, 119303955, 119355991, 119365127.
* Phoenicoxanthin <=> Astaxanthin. Phoenicoxanthin + 2 Reduced ferredoxin + H+ + Oxygen <=> Astaxanthin + 2 Oxidized ferredoxin + H2O (R07572, EC 1.14.15.24). Catalysed by beta-carotene 3-hydroxylase: 119291805, 119303955, 119355991, 119365127.
* L-Arogenate <=> L-Phenylalanine. L-Arogenate <=> L-Phenylalanine + H2O + CO2 (R00691, EC 4.2.1.51, 4.2.1.91). Catalysed by arogenate/prephenate dehydratase: 119272516, 119285360, 119285361, 119290728, 119290731, 119302980, 119311655, 119335991, 119353104, 119355055, 119355057, 119362186, 119364184, 119364185.
* L-Glutamate + L-Cysteine => gamma-L-Glutamyl-L-cysteine. ATP + L-Glutamate + L-Cysteine <=> ADP + Orthophosphate + gamma-L-Glutamyl-L-cysteine (R00894, EC 6.3.2.2). Catalysed by glutamate---cysteine ligase: 119322959, 119363431.
* beta-Sitosterol <=> Stigmasterol. beta-Sitosterol + NADPH + H+ + Oxygen <=> Stigmasterol + NADP+ + 2 H2O (R07489, EC 1.14.19.41). Catalysed by sterol 22-desaturase: 119267541, 119275444, 119292328, 119298617, 119304413, 119338528, 119338529, 119343557, 119344120.
* 24-Methylenecholesterol <=> 24-epi-Campesterol. 24-Methylenecholesterol + NADPH + H+ <=> 24-epi-Campesterol + NADP+ (R11096, EC 1.3.1.-). Catalysed by Delta24-sterol reductase: 119330116, 119337318.
* 24-epi-Campesterol <=> Brassicasterol. 24-epi-Campesterol + NADPH + H+ + Oxygen <=> Brassicasterol + NADP+ + 2 H2O (R11097, EC 1.14.19.41). Catalysed by sterol 22-desaturase: 119267541, 119275444, 119292328, 119298617, 119304413, 119338528, 119338529, 119343557, 119344120.
* Campest-4-en-3-one <=> 5alpha-Campestan-3-one. Campest-4-en-3-one + NADPH + H+ <=> 5alpha-Campestan-3-one + NADP+ (R07429, EC 1.3.1.22). Catalysed by steroid 5-alpha-reductase: 119269604, 119277619.
* Campestanol <=> 6-Deoxocathasterone. Campestanol + Oxygen + [Reduced NADPH---hemoprotein reductase] <=> 6-Deoxocathasterone + [Oxidized NADPH---hemoprotein reductase] + H2O (R07454, EC 1.14.14.178). Catalysed by steroid 22S-hydroxylase: 119273638, 119285031, 119291093; steroid 22S-hydroxylase: 119355441, 119364561.
* 6-Deoxoteasterone <=> 3-Dehydro-6-deoxoteasterone (R07449, EC 1.14.-.-). Catalysed by steroid 3-oxidase: 119267182, 119275034.
* 6-Deoxoteasterone <=> 3-Dehydro-6-deoxoteasterone. 6-Deoxoteasterone + [Reduced NADPH---hemoprotein reductase] + Oxygen <=> 3-Dehydro-6-deoxoteasterone + [Oxidized NADPH---hemoprotein reductase] + 2 H2O (R12965, EC 1.14.19.79). Catalysed by 3beta,22alpha-dihydroxysteroid 3-dehydrogenase: 119302433, 119308324.
* 6-Oxocampestanol <=> Cathasterone. 6-Oxocampestanol + Oxygen + NADPH <=> Cathasterone + NADP+ + H2O (R07430, EC 1.14.13.-). Catalysed by steroid 22S-hydroxylase: 119273638, 119285031, 119291093.
* Teasterone <=> 3-Dehydroteasterone (R07444, EC 1.14.-.-). Catalysed by steroid 3-oxidase: 119267182, 119275034.
* Typhasterol <=> Castasterone. Typhasterol + NADPH + H+ + Oxygen <=> Castasterone + NADP+ + H2O (R07470, EC 1.14.-.-). Catalysed by typhasterol/6-deoxotyphasterol 2alpha-hydroxylase: 119301573, 119309386, 119309437, 119309438, 119350147, 119356251, 119368219.
* trans,trans-Farnesyl diphosphate <=> ditrans,polycis-Polyprenyl diphosphate. trans,trans-Farnesyl diphosphate + n Isopentenyl diphosphate <=> ditrans,polycis-Polyprenyl diphosphate + n Diphosphate (R05556, EC 2.5.1.87). Catalysed by ditrans,polycis-polyprenyl diphosphate synthase: 119269644, 119277660, 119284790, 119291366, 119298502, 119298553, 119323574, 119329499, 119336441.
* trans,trans-Farnesyl diphosphate <=> beta-Caryophyllene. trans,trans-Farnesyl diphosphate <=> beta-Caryophyllene + Diphosphate (R08541, EC 4.2.3.57). Catalysed by alpha-humulene/beta-caryophyllene synthase: 119345609.
* trans,trans-Farnesyl diphosphate <=> beta-Farnesene. trans,trans-Farnesyl diphosphate <=> beta-Farnesene + Diphosphate (R08695, EC 4.2.3.47). Catalysed by acyclic sesquiterpene synthase: 119356231, 119356232, 119365401, 119365402.
* trans,trans-Farnesyl diphosphate <=> S-Farnesyl protein. trans,trans-Farnesyl diphosphate + Protein-cysteine <=> S-Farnesyl protein + Diphosphate (R09844, EC 2.5.1.58). Catalysed by protein farnesyltransferase subunit beta: ERA1 (119268914), 119279619; protein farnesyltransferase/geranylgeranyltransferase type-1 subunit alpha: 119302288, 119309852, 119311114.
* S-Farnesyl protein <=> Protein C-terminal S-farnesyl-L-cysteine. S-Farnesyl protein + H2O <=> Protein C-terminal S-farnesyl-L-cysteine + Peptide (R09845, EC 3.4.24.84). Catalysed by STE24 endopeptidase: 119317435, 119323352; intramembrane prenyl-peptidase: 119276368, 119276386, 119340357.
* Protein C-terminal S-farnesyl-L-cysteine <=> Protein C-terminal S-farnesyl-L-cysteine methyl ester. S-Adenosyl-L-methionine + Protein C-terminal S-farnesyl-L-cysteine <=> S-Adenosyl-L-homocysteine + Protein C-terminal S-farnesyl-L-cysteine methyl ester (R04496, EC 2.1.1.100). Catalysed by protein-S-isoprenylcysteine O-methyltransferase: 119356308, 119365476.
* Farnesylcysteine <=> 2-trans,6-trans-Farnesal. Farnesylcysteine + Oxygen + H2O <=> 2-trans,6-trans-Farnesal + L-Cysteine + Hydrogen peroxide (R09562, EC 1.8.3.5, 1.8.3.6). Catalysed by prenylcysteine oxidase / farnesylcysteine lyase: 119357246, 119366537.
* Protein C-terminal S-farnesyl-L-cysteine <=> Protein C-terminal S-farnesyl-L-cysteine methyl ester. Protein C-terminal S-farnesyl-L-cysteine + Methanol <=> Protein C-terminal S-farnesyl-L-cysteine methyl ester + H2O (R09846, EC 3.1.1.-). Catalysed by prenylcysteine alpha-carboxyl methylesterase: 119276370, 119312674, 119340199.
* Lanosterol <=> 4,4-Dimethyl-5alpha-cholesta-8,14,24-trien-3beta-ol. Lanosterol + 6 Reduced ferredoxin + 6 H+ + 3 Oxygen <=> 4,4-Dimethyl-5alpha-cholesta-8,14,24-trien-3beta-ol + Formate + 6 Oxidized ferredoxin + 4 H2O (R12323, EC 1.14.15.36). Catalysed by sterol 14alpha-demethylase: 119266702, 119274369, 119286258, 119288375, 119294231, 119294333, 119295519, 119296732, 119296769, 119297269, 119298738, 119298739, 119300208, 119300586, 119306979, 119306981, 119306983, 119307202, 119333619, 119341833, 119352065, 119354101, 119357397, 119358548, 119360211, 119361868, 119366884.
* Zymosterol <=> 5alpha-Cholest-8-en-3beta-ol. Zymosterol + NADPH + H+ <=> 5alpha-Cholest-8-en-3beta-ol + NADP+ (R07498, EC 1.3.1.72). Catalysed by Delta24-sterol reductase: 119330116, 119337318.
* Acyl-carrier protein + Malonyl-CoA <=> Malonyl-[acyl-carrier protein]. Malonyl-CoA + Acyl-carrier protein <=> CoA + Malonyl-[acyl-carrier protein] (R01626, EC 2.3.1.39). Catalysed by [acyl-carrier-protein] S-malonyltransferase: 119285435, 119296386.
* Acetyl-CoA + Oxaloacetate <=> Citrate. ATP + Citrate + CoA <=> ADP + Orthophosphate + Acetyl-CoA + Oxaloacetate (R00352, EC 2.3.3.8). Catalysed by ATP citrate (pro-S)-lyase: 119268066, 119275917, 119286053, 119295736, 119299911, 119307771, 119329308, 119337208.
* Acetyl-CoA <=> Malonyl-CoA. ATP + Acetyl-CoA + HCO3- <=> ADP + Orthophosphate + Malonyl-CoA (R00742, EC 6.4.1.2). Catalysed by acetyl-CoA carboxylase / biotin carboxylase 1: 119270434, 119278582, 119287585, 119312653, 119350893, 119353036, 119362110.
* Acetaldehyde <=> Acetate. Acetaldehyde + NAD+ + H2O <=> Acetate + NADH + H+ (R00710, EC 1.2.1.3). Catalysed by aldehyde dehydrogenase (NAD+): 119286492, 119294514, 119295284, 119300762, 119308143, 119317282, 119319575, 119323793, 119324217, 119329488, 119337792, 119355916, 119365057; aldehyde dehydrogenase family 7 member A1: 119301583, 119309456.
* Acetate <=> Acetyl-CoA. ATP + Acetate + CoA <=> AMP + Diphosphate + Acetyl-CoA (R00235, EC 6.2.1.1). Catalysed by acetyl-CoA synthetase: 119318530, 119324568, 119355044; acetate/butyrate---CoA ligase: 119285477, 119285478, 119296343.
* Propanoyl-CoA + Acetyl-CoA <=> 2-Methylacetoacetyl-CoA. Propanoyl-CoA + Acetyl-CoA <=> CoA + 2-Methylacetoacetyl-CoA (R00927, EC 2.3.1.16). Catalysed by acetyl-CoA acyltransferase 1: 119268077, 119318539, 119324652, 119332370.
* cis-beta-D-Glucosyl-2-hydroxycinnamate <=> cis-2-Hydroxycinnamate. cis-beta-D-Glucosyl-2-hydroxycinnamate + H2O <=> cis-2-Hydroxycinnamate + D-Glucose (R04998, EC 3.2.1.21). Catalysed by beta-glucosidase: 119267865, 119269356, 119269865, 119270226, 119270234, 119270235, 119272887, 119272888, 119275636, 119275733, 119277353, 119277355, 119277872, 119278302, 119278304, 119279704, 119284910, 119291226, 119296284, 119297635, 119299765, 119302258, 119302259, 119302261, 119303146, 119306763, 119310223, 119310838, 119311081, 119311082, 119311084, 119311085, 119311086, 119311087, 119311088, 119311826, 119328597, 119328730, 119329931, 119330163, 119336075, 119336572, 119336893, 119337531, 119352227, 119352228, 119357176, 119358422, 119359610, 119361508, 119362317, 119366130, 119366462, 119366463, 119366464, 119367938; beta-glucosidase: 119269156, 119272142, 119281196, 119281598, 119297999, 119303137, 119303138, 119303141, 119303143, 119303145, 119311817, 119311820, 119311822, 119311823, 119311825, 119346478, 119356585, 119357117, 119366393, 119368443; beta-glucosidase: 119270833, 119271645, 119274255, 119276547, 119280541, 119286939, 119286941, 119294765, 119294767, 119330319, 119338080, 119346981, 119353511, 119355875, 119355877, 119355878, 119357443, 119360868, 119361886, 119362681, 119365019, 119365020.
* trans-Cinnamate <=> Cinnamoyl-CoA. ATP + trans-Cinnamate + CoA <=> AMP + Diphosphate + Cinnamoyl-CoA (R02255, EC 6.2.1.12). Catalysed by 4-coumarate--CoA ligase: 119269833, 119269834, 119270355, 119273616, 119277840, 119278482, 119284742, 119286667, 119286669, 119286670, 119291428, 119295082, 119295086, 119295087, 119305733, 119313051, 119316312, 119317512, 119321240, 119325433, 119329317, 119336722, 119343762, 119353606, 119359452, 119362773, 119367787.
* Cinnamoyl-CoA <=> p-Coumaroyl-CoA. Cinnamoyl-CoA + [Reduced NADPH---hemoprotein reductase] + Oxygen <=> p-Coumaroyl-CoA + [Oxidized NADPH---hemoprotein reductase] + H2O (R08815, EC 1.14.14.91). Catalysed by trans-cinnamate 4-monooxygenase: 119267500, 119269412, 119275330, 119277409, 119292174, 119304265, 119332146, 119335496, 119364280, 119367479.
* p-Coumaroyl-CoA <=> p-Coumaroyl quinic acid. p-Coumaroyl-CoA + Quinate <=> CoA + p-Coumaroyl quinic acid (R07432, EC 2.3.1.133). Catalysed by shikimate O-hydroxycinnamoyltransferase: 119273127, 119273591, 119278324, 119279681, 119282064, 119282421, 119282610, 119282611, 119288283, 119288285, 119301687, 119305132, 119305619, 119309641, 119312324, 119314842, 119319318, 119319323, 119319324, 119319325, 119319327, 119321369, 119324086, 119325543, 119326443, 119329207, 119331947, 119332199, 119333182, 119335890, 119336490, 119339910, 119341181, 119343505, 119344793, 119345190, 119345282, 119346521, 119358697.
* p-Coumaroyl quinic acid <=> Chlorogenate. p-Coumaroyl quinic acid + [Reduced NADPH---hemoprotein reductase] + Oxygen <=> Chlorogenate + [Oxidized NADPH---hemoprotein reductase] + H2O (R04342, EC 1.14.14.96). Catalysed by 5-O-(4-coumaroyl)-D-quinate 3'-monooxygenase: 119269306, 119277305, 119284878, 119348794.
* Caffeoyl-CoA <=> Chlorogenate. Caffeoyl-CoA + Quinate <=> CoA + Chlorogenate (R01945, EC 2.3.1.133). Catalysed by shikimate O-hydroxycinnamoyltransferase: 119273127, 119273591, 119278324, 119279681, 119282064, 119282421, 119282610, 119282611, 119288283, 119288285, 119301687, 119305132, 119305619, 119309641, 119312324, 119314842, 119319318, 119319323, 119319324, 119319325, 119319327, 119321369, 119324086, 119325543, 119326443, 119329207, 119331947, 119332199, 119333182, 119335890, 119336490, 119339910, 119341181, 119343505, 119344793, 119345190, 119345282, 119346521, 119358697.
* Caffeoyl-CoA <=> Eriodictyol chalcone. Caffeoyl-CoA + 3 Malonyl-CoA <=> Eriodictyol chalcone + 4 CoA + 3 CO2 (R07988, EC 2.3.1.74). Catalysed by chalcone synthase: 119300036, 119300456, 119316879, 119316888, 119316897, 119316912, 119316920, 119316929, 119341264, 119349646, 119349729, 119352754, 119352759, 119352829, 119356930, 119357412, 119361794, 119361861, 119366176, 119366541.
* p-Coumaroyl-CoA <=> Bisdemethoxycurcumin. 2 p-Coumaroyl-CoA + Malonyl-CoA + H2O <=> 3 CoA + Bisdemethoxycurcumin + 2 CO2 (R10233, EC 2.3.1.211). Catalysed by bisdemethoxycurcumin synthase: 119289266, 119289823, 119289825, 119289826, 119293030, 119293199, 119295516, 119297968, 119297970, 119297971, 119298470, 119301023, 119301039, 119306583, 119310160, 119314905, 119319037, 119319257, 119322210, 119325182, 119325577, 119325838, 119334584, 119335697, 119343513, 119344226, 119344637, 119345768, 119347449, 119348997, 119349006, 119353258, 119358583, 119358621, 119358657, 119359730, 119360255, 119360418, 119366792, 119366798, 119366799, 119366801, 119367015.
* Very-long-chain acyl-CoA + Malonyl-CoA <=> Very-long-chain 3-oxoacyl-CoA. Very-long-chain acyl-CoA + Malonyl-CoA <=> Very-long-chain 3-oxoacyl-CoA + CO2 + CoA (R10825, EC 2.3.1.199). Catalysed by 3-ketoacyl-CoA synthase: 119268722, 119271932, 119272895, 119276878, 119282084, 119284531, 119284664, 119284705, 119284962, 119285108, 119287171, 119287172, 119288151, 119289308, 119289668, 119291007, 119291176, 119291468, 119291499, 119291655, 119292558, 119293084, 119294513, 119295022, 119295877, 119297715, 119300614, 119301366, 119302514, 119305009, 119308972, 119310405, 119310822, 119311192, 119311193, 119314349, 119314579, 119316587, 119317769, 119317983, 119318477, 119318702, 119319355, 119320267, 119321134, 119322278, 119322720, 119324043, 119324673, 119325190, 119325666, 119327449, 119327464, 119329793, 119330400, 119330914, 119330931, 119331577, 119332449, 119332481, 119332788, 119335457, 119337759, 119339985, 119340152, 119340524, 119341001, 119341156, 119341677, 119341717, 119341764, 119341765, 119341796, 119349511, 119349619, 119350057, 119350922, 119352170, 119353445, 119354200, 119354741, 119357370, 119360498, 119368569.
* Malonyl-CoA <=> Dodecanoyl-[acyl-carrier protein]. Malonyl-CoA + Acetyl-CoA <=> Dodecanoyl-[acyl-carrier protein] (R11671). Catalysed by 3-oxoacyl-[acyl-carrier protein] reductase: 119266741, 119273486, 119274535, 119280141, 119281995, 119290818, 119298252, 119300087, 119303967, 119306234, 119309919, 119312396, 119333214, 119344699, 119347603, 119349422, 119354923, 119364060; enoyl-[acyl-carrier protein] reductase I: 119301183, 119308721, 119330092, 119337378; [acyl-carrier-protein] S-malonyltransferase: 119285435, 119296386.
* 4-Hydroxybenzoate + all-trans-Nonaprenyl diphosphate <=> 3-Nonaprenyl-4-hydroxybenzoate. all-trans-Nonaprenyl diphosphate + 4-Hydroxybenzoate <=> Diphosphate + 3-Nonaprenyl-4-hydroxybenzoate (R07273, EC 2.5.1.39). Catalysed by 4-hydroxybenzoate polyprenyltransferase: 119310554, PPT1, 119323682.
* (9Z,12Z,15Z)-Octadecatrienoic acid <=> 9(S)-HPOT. (9Z,12Z,15Z)-Octadecatrienoic acid + Oxygen <=> 9(S)-HPOT (R07864, EC 1.13.11.12). Catalysed by lipoxygenase: 119275272, 119284545, 119291638, 119298757, 119304175, 119307007, 119316472, 119324206, 119331583, 119339070, 119341611, 119357938, 119364412.
* 9(S)-HPOT <=> 9,10-EOT. 9(S)-HPOT <=> 9,10-EOT + H2O (R07865, EC 4.2.1.92). Catalysed by hydroperoxide dehydratase: 119284997, 119284998, 119291132, 119291133, 119303277, 119311943, 119316659, 119325214.
* (9Z,12Z,15Z)-Octadecatrienoic acid <=> 2(R)-HPOT. (9Z,12Z,15Z)-Octadecatrienoic acid + Oxygen <=> 2(R)-HPOT (R12775, EC 1.13.11.92). Catalysed by fatty acid alpha-dioxygenase: 119326475.
* 3-Hexenal <=> 3-Hexenol. 3-Hexenal + NADH + H+ <=> 3-Hexenol + NAD+ (R10783, EC 1.1.1.1). Catalysed by alcohol dehydrogenase class-P: 119286350, 119286351, 119286352, 119295352, 119301385, 119308988, 119330166, 119349331, 119349332, 119355237.
* Mandelonitrile <=> Hydrogen cyanide. Mandelonitrile <=> Hydrogen cyanide + Benzaldehyde (R01767, EC 4.1.2.10). Catalysed by (R)-mandelonitrile lyase: 119333926, 119339393.
* L-Cysteine + Hydrogen cyanide <=> 3-Cyano-L-alanine. L-Cysteine + Hydrogen cyanide <=> Hydrogen sulfide + 3-Cyano-L-alanine (R03524, EC 4.4.1.9). Catalysed by L-3-cyanoalanine synthase/ cysteine synthase: 119302459, 119311137.
* 3-Cyano-L-alanine <=> L-Aspartate. 3-Cyano-L-alanine + 2 H2O <=> L-Aspartate + Ammonia (R00486, EC 3.5.5.4). Catalysed by beta-cyano-L-alanine hydratase/nitrilase: 119317215, 119317216, 119317218, 119318148, 119322478, 119322675, 119323118.
* L-Aspartate <=> Oxaloacetate. L-Aspartate + 2-Oxoglutarate <=> Oxaloacetate + L-Glutamate (R00355, EC 2.6.1.1). Catalysed by aspartate aminotransferase, chloroplastic: 119318325, 119323469; aspartate aminotransferase, cytoplasmic: 119269062, 119277054; aspartate aminotransferase, mitochondrial: 119319280, 119322700, 119330792, 119338875.
* Oxaloacetate <=> Phosphoenolpyruvate. ATP + Oxaloacetate <=> ADP + Phosphoenolpyruvate + CO2 (R00341, EC 4.1.1.49). Catalysed by phosphoenolpyruvate carboxykinase (ATP): 119285157, 119290951.
* Pyruvate <=> Phosphoenolpyruvate. ATP + Pyruvate <=> ADP + Phosphoenolpyruvate (R00200, EC 2.7.1.40). Catalysed by pyruvate kinase: 119267993, 119268550, 119269547, 119275279, 119275860, 119276451, 119286357, 119287094, 119288818, 119293701, 119294610, 119295362, 119300822, 119308290, 119326392, 119339081, 119354608, 119357113, 119363632, 119366390.
* Pyruvate <=> Acetyl-CoA. Pyruvate + CoA + NAD+ <=> Acetyl-CoA + CO2 + NADH + H+ (R00209, EC 1.2.1.104). Catalysed by pyruvate dehydrogenase E1 component subunit alpha: 119315979, 119322126, 119332248, 119340724, 119352675, 119361681; pyruvate dehydrogenase E1 component subunit beta: 119298912, 119302231, 119303018, 119307206, 119311053, 119311691, 119327841, 119337482; dihydrolipoyl dehydrogenase: 119322044, 119327113, 119327734, 119362832, 119366632, 119367246; pyruvate dehydrogenase E2 component (dihydrolipoyllysine-residue acetyltransferase): 119277386, 119300340, 119301534, 119308095, 119309367, 119315461, 119315462, 119315463, 119315464, 119315466, 119322310, 119328744, 119328747, 119336461, 119344164, 119344434, 119344657, 119345976.
* Caffeate <=> Caffeoyl-CoA. ATP + Caffeate + CoA <=> AMP + Diphosphate + Caffeoyl-CoA (R01943, EC 6.2.1.12). Catalysed by 4-coumarate--CoA ligase: 119269833, 119269834, 119270355, 119273616, 119277840, 119278482, 119284742, 119286667, 119286669, 119286670, 119291428, 119295082, 119295086, 119295087, 119305733, 119313051, 119316312, 119317512, 119321240, 119325433, 119329317, 119336722, 119343762, 119353606, 119359452, 119362773, 119367787.
* Caffeate <=> Ferulate. S-Adenosyl-L-methionine + Caffeate <=> S-Adenosyl-L-homocysteine + Ferulate (R03366, EC 2.1.1.68). Catalysed by caffeic acid 3-O-methyltransferase / acetylserotonin O-methyltransferase / flavone 3'-O-methyltransferase: 119270800, 119279020, 119280848, 119305126, 119305127, 119306746, 119319175, 119324413, 119334749, 119336376, 119341366, 119361971, 119361975.
* Ferulate <=> Feruloyl-CoA. ATP + Ferulate + CoA <=> AMP + Diphosphate + Feruloyl-CoA (R02194, EC 6.2.1.12). Catalysed by 4-coumarate--CoA ligase: 119269833, 119269834, 119270355, 119273616, 119277840, 119278482, 119284742, 119286667, 119286669, 119286670, 119291428, 119295082, 119295086, 119295087, 119305733, 119313051, 119316312, 119317512, 119321240, 119325433, 119329317, 119336722, 119343762, 119353606, 119359452, 119362773, 119367787.

The pathway described above: Biosynthesis of secondary metabolites - Triticum dicoccoides (wild emmer wheat)
KEGG pathway tdc01110
